One subsystem of AGORA2 Escherichia coli KTE124, a genome-scale metabolic model of Escherichia coli KTE124, version 2.01: 4 reactions and 4 genes.

- H2O + NAD+ + Ammonium <-> 2 H+ + Hydroxylamine + NADH in the cytosol. NADH:hydroxylamine oxidoreductase, encoded by WP_000458843.1 or WIM_RS19065.
- NADH + 2 Nitric oxide + 2 O2 -> H+ + NAD+ + 2 Nitrate in the cytosol. nitric oxide dioxygenase (EC 1.14.12.17), encoded by 1169381.3.2870_88.peg.
- NADPH + 2 Nitric oxide + 2 O2 -> H+ + NADP+ + 2 Nitrate in the cytosol. nitric oxide dioxygenase (EC 1.14.12.17), encoded by 1169381.3.2870_88.peg.
- H2O + 2 H+ + (-)-Ureidoglycolate -> CO2 + glyoxylate + 2 Ammonium in the cytosol. Ureidoglycolate hydrolase (EC 3.5.3.19), encoded by WIM_RS20695.

Genes: WP_000458843.1, WIM_RS19065, 1169381.3.2870_88.peg, WIM_RS20695

Subsystem: Nitrogen metabolism